Glycerolipid metabolism in an organism or community that the file does not name
Subsystem of bh_ungapfilled_model (hariszaf/metabolic_toy_model), a genome-scale metabolic model of an organism or community that the file does not name. It holds 4 reactions and 7 genes.
The model file names no subsystems; reactions are grouped by the subsystem or pathway that their identifiers have in BiGG, VMH, KEGG or MetaCyc, so a group may be only a fragment of its pathway.

1. glycerol:NAD+ 2-oxidoreductase, EC 1.1.1.6
   NAD + Glycerol <-> NADH + H+ + Glycerone  (cytosol)
   Genes: fig.6666666.990220.peg.3390 or fig.6666666.990220.peg.981

2. ATP:glycerol 3-phosphotransferase, EC 2.7.1.30
   ATP + Glycerol -> ADP + H+ + Glycerol-3-phosphate  (cytosol)
   Genes: fig.6666666.990220.peg.3365

3. Glycerol:NAD+ oxidoreductase, EC 1.1.1.-, 1.1.1.1, 1.1.1.21
   NAD + Glycerol <-> NADH + H+ + D-Glyceraldehyde  (cytosol)
   Genes: fig.6666666.990220.peg.4138 or fig.6666666.990220.peg.2584 or fig.6666666.990220.peg.4363

4. D-Glyceraldehyde:NAD+ oxidoreductase, EC 1.2.1.3
   H2O + NAD + D-Glyceraldehyde -> NADH + 2 H+ + Glycerate  (cytosol)
   Genes: fig.6666666.990220.peg.1634

Genes: fig.6666666.990220.peg.3390, fig.6666666.990220.peg.981, fig.6666666.990220.peg.3365, fig.6666666.990220.peg.4138, fig.6666666.990220.peg.2584, fig.6666666.990220.peg.4363, fig.6666666.990220.peg.1634